Naphthalene degradation in Klebsiella pneumoniae subsp pneumoniae KPNIH4
Subsystem of AGORA2 Klebsiella pneumoniae subsp pneumoniae KPNIH4, a genome-scale metabolic model of Klebsiella pneumoniae subsp pneumoniae KPNIH4, version 2.01. It holds 5 reactions and 3 genes.
Reactions are grouped by the subsystem they have in other AGORA2 strains.

1. salicylate,NADH:oxygen oxidoreductase (HSNOOX), EC 1.14.13.1
   4-Hydroxymethylsalicylate + 2 proton + Nicotinamide adenine dinucleotide - reduced + O2 => 4-Hydroxymethylcatechol + Carbon dioxide + Water + Nicotinamide adenine dinucleotide  (cytoplasm)
   Genes: KPNIH4_RS16870

2. salicylate,NADH:oxygen oxidoreductase (MCREAOOX), EC 1.14.13.1
   2 proton + m-Cresotic acid + Nicotinamide adenine dinucleotide - reduced + O2 => 4-Methylcatechol + Carbon dioxide + Water + Nicotinamide adenine dinucleotide  (cytoplasm)
   Genes: KPNIH4_RS16870

3. Spore photoproduct lyase (EC 4.1.99.-) (NP2MSUCCS)
   2-Methylnaphthalene + Fumarate => Naphthyl-2-methyl-succinic acid  (cytoplasm)
   Genes: WP_002916855.1

4. Acetyl-CoA:acetoacetyl-CoA transferase, alpha subunit (EC 2.8.3.8) (SNCOAT), EC 2.8.3.-
   Naphthyl-2-methyl-succinic acid + Succinyl-CoA <=> Naphthyl-2-methyl-succinyl-CoA + Succinate  (cytoplasm)
   Genes: KPNIH4_RS17040 and KPNIH4_RS17040

5. salicylate,NADH:oxygen oxidoreductase (SNOOX), EC 1.14.13.1
   3-Methylsalicylate + 2 proton + Nicotinamide adenine dinucleotide - reduced + O2 => 3-Methylcatechol + Carbon dioxide + Water + Nicotinamide adenine dinucleotide  (cytoplasm)
   Genes: KPNIH4_RS16870